One subsystem of 1219382.0 (lanl/friendlyNets), a genome-scale metabolic model of Acinetobacter nectaris: 18 reactions and 12 genes.
The model file names no subsystems; reactions are grouped by the subsystem or pathway that their identifiers have in BiGG, VMH, KEGG or MetaCyc, so a group may be only a fragment of its pathway.

1. acetyl-CoA:L-serine O-acetyltransferase, EC 2.3.1.30
   Acetyl-CoA + L-Serine → CoA + O-Acetyl-L-serine  (cytosol)
   Genes: MCF9045367.1

2. O3-acetyl-L-serine:hydrogen-sulfide 2-amino-2-carboxyethyltransferase, EC 2.5.1.47, 2.5.1.65
   H2S + O-Acetyl-L-serine → Acetate + L-Cysteine  (cytosol)
   Genes: MCF9046451.1 or MCF9045680.1

3. O3-Acetyl-L-serine acetate-lyase (adding hydrogen sulfide), EC 2.5.1.47, 2.5.1.48
   H2S2O3 + O-Acetyl-L-serine ⇌ S-sulfocysteine + Acetate + H+  (cytosol)
   Genes: MCF9046451.1

4. L-Cysteine:2-oxoglutarate aminotransferase, EC 2.6.1.1, 2.6.1.3
   2-Oxoglutarate + L-Cysteine ⇌ Mercaptopyruvate + L-Glutamate  (cytosol)
   Genes: MCF9046124.1

5. O-Succinyl-L-homoserine succinate-lyase (adding cysteine), EC 2.5.1.48, 4.2.99.9
   L-Cysteine + O-Succinyl-L-homoserine ⇌ (2R)-2-azaniumyl-4-{[(2R)-2-azaniumyl-2-carboxylatoethyl]sulfanyl}butanoate + Succinate + H+  (cytosol)
   Genes: MCF9045817.1

6. L-cysteine:NAD+ oxidoreductase, EC 1.8.1.6
   NAD + 2 L-Cysteine → NADH + H+ + L-Cystine  (cytosol)

7. Coenzyme A:oxidized-glutathione oxidoreductase, EC 1.8.4.3
   L-Cystine + Sulfate → L-Cysteine + S-sulfocysteine  (cytosol)

8. Methylthioadenosine methylthioribohydrolase, EC 3.2.2.16, 3.2.2.9
   5-Methylthioadenosine + H2O ⇌ Adenine + 5-Methylthio-D-ribose  (cytosol)
   Genes: (MCF9046989.1 or MCF9046988.1) and (MCF9046989.1 or MCF9046988.1)

9. S-Adenosyl-L-homocysteine homocysteinylribohydrolase, EC 3.2.2.9
   H2O + S-Adenosyl-homocysteine ⇌ S-Ribosylhomocysteine + Adenine  (cytosol)
   Genes: MCF9046989.1 or MCF9046988.1

10. O4-succinyl-L-homoserine:hydrogen sulfide S-(3-amino-3-carboxypropyl)transferase, EC 2.5.1.-, 2.5.1.48
   O-Succinyl-L-homoserine + H2S → Homocysteine + Succinate  (cytosol)
   Genes: MCF9045817.1

11. 5-Methyltetrahydropteroyltri-L-glutamate:L-homocysteine S-methyltransferase, EC 2.1.1.14
   Homocysteine + 5-Methyltetrahydropteroyltri-L-glutamate ⇌ L-Methionine + Tetrahydropteroyltri-L-glutamate  (cytosol)
   Genes: MCF9047494.1

12. ATP:L-methionine S-adenosyltransferase, EC 2.5.1.6
   H2O + ATP + L-Methionine → Phosphate + PPi + S-Adenosyl-L-methionine + H+  (cytosol)
   Genes: MCF9045353.1

13. L-methionine:oxidized-thioredoxin S-oxidoreductase, EC 1.8.4.13, 1.8.4.14
   H2O + L-Methionine + trdox ⇌ L-Methionine S-oxide + trdrd  (cytosol)
   Genes: MCF9046920.1 or MCF9046122.1

14. O-acetyl-L-homoserine acetate-lyase (L-homocysteine forming)
   O-Acetyl-L-homoserine + H2S2O3 + trdrd → Acetate + H+ + Sulfite + Homocysteine + trdox  (cytosol)
   Genes: MCF9045817.1

15. 5-Methyltetrahydrofolate:L-homocysteine S-methyltransferase, EC 2.1.1.13
   L-Methionine + Tetrahydrofolate → Homocysteine + 5-Methyltetrahydrofolate  (cytosol)

16. Acetyl-CoA:L-homoserine O-acetyltransferase, EC 2.3.1.31
   Acetyl-CoA + L-Homoserine → CoA + O-Acetyl-L-homoserine  (cytosol)
   Genes: MCF9046939.1

17. O-acetyl-L-homoserine:hydrogen sulfide S-(3-amino-3-carboxypropyl)transferase, EC 2.5.1.49, 4.2.99.10
   H2S + O-Acetyl-L-homoserine → Acetate + Homocysteine  (cytosol)
   Genes: MCF9045817.1

18. S-Adenosyl-L-homocysteine hydrolase, EC 3.3.1.1
   H2O + S-Adenosyl-homocysteine → Homocysteine + Adenosine  (cytosol)

Subsystem: Cysteine and methionine metabolism